699037.5 (emmamglass/PATHGENN): Sphingolipid metabolism
Organism: Clostridioides difficile M68
4 reactions and 4 genes.
The model file names no subsystems; reactions are grouped by the subsystem or pathway that their identifiers have in BiGG, VMH, KEGG or MetaCyc, so a group may be only a fragment of its pathway.
Gene identifiers with a prefix, such as mbas:ALGA_0699, appear to be sequence matches in KEGG and can belong to other species.

1. R06099, EC 3.2.1.23
   LacCer + H2O ⇌ alpha-D-Galactose + Glucocerebroside  (cytosol)
   Genes: mbas:ALGA_0699

2. Sulfatide sulfohydrolase, EC 3.1.6.1, 3.1.6.8
   Sulfatide + H2O ⇌ Cerebroside + Sulfate + H+  (cytosol)
   Genes: vir:X953_15095

3. Acylneuraminyl hydrolase, EC 3.2.1.18
   Cerebroside + 5-acetamido-3,5-dideoxy-D-glycero-beta-D-galacto-non-2-ulopyranosonate ⇌ GM4 + H2O  (cytosol)
   Genes: tpyo:X956_00875

4. Sphingoid Base-Phosphate Phosphatase (Sphinganine 1-Phosphatase), Endoplasmic Reticulum, EC 3.1.3.-, 3.1.3.4
   Sphinganine 1-phosphate + H2O → Sphinganine + Phosphate  (cytosol)
   Genes: bcr:BCAH187_A2364

Genes: mbas:ALGA_0699, vir:X953_15095, bcr:BCAH187_A2364, tpyo:X956_00875